Organism: Homo sapiens
Category: Metabolic

Summary
A triglyceride (TG, triacylglycerol, TAG, or triacylglyceride) is an ester derived from glycerol and three fatty acids. Triglycerides are the main constituents of body fat in humans and other animals, as well as vegetable fat. They are also present in the blood to enable the bidirectional transference of adipose fat and blood glucose from the liver, and are a major component of human skin oils. (Wikipedia) De novo biosynthesis of triglycerides is also known as the phosphatidic acid pathway, and it is mainly associated with the liver and adipose tissue. All membrane-localized enzymes are coloured dark green in the image. First, dihydroxyacetone phosphate (or glycerone phosphate) from glycolysis is used by the cytosolic enzyme glycerol-3-phosphate dehydrogenase [NAD(+)] to synthesize sn-glycerol 3-phosphate. Second, the mitochondrial outer membrane enzyme glycerol-3-phosphate acyltransferase esterifies an acyl-group to the sn-1 position of sn-glycerol 3-phosphate to form 1-acyl-sn-glycerol 3-phosphate (lysophosphatidic acid or LPA). The next three steps are localized to the endoplasmic reticulum membrane. The enzyme 1-acyl-sn-glycerol-3-phosphate acyltransferase converts LPA into phosphatidic acid (1,2-diacyl-sn-glycerol 3-phosphate) by esterifying an acyl-group to the sn-2 position of the glycerol backbone. Next, magnesium-dependent phosphatidate phosphatase catalyzes the conversion of phosphatidic acid into diacylglycerol. Last, the enzyme diacylglycerol O-acyltransferase synthesizes triacylglycerol from diacylglycerol and a fatty acyl-CoA.

Reactions
1. NADH + Dihydroxyacetone phosphate + Hydrogen Ion => NAD + Glycerol 3-phosphate; catalysed by Glycerol-3-phosphate dehydrogenase [NAD(+)], cytoplasmic (GPD1)
2. Isodocosanoyl-CoA + Glycerol 3-phosphate => Coenzyme A + LPA(i-22:0/0:0); catalysed by Glycerol-3-phosphate acyltransferase 1, mitochondrial (GPAM)
3. LPA(i-22:0/0:0) + Lauroyl-CoA => Coenzyme A + PA(i-22:0/12:0); catalysed by 1-acyl-sn-glycerol-3-phosphate acyltransferase alpha (AGPAT1)
4. Water + PA(i-22:0/12:0) => DG(i-22:0/12:0/0:0) + Phosphate; catalysed by Phosphatidate phosphatase LPIN1 (LPIN1)
5. Anteisopentacosanoyl-CoA + DG(i-22:0/12:0/0:0) => Coenzyme A + TG(i-22:0/12:0/a-25:0); catalysed by Diacylglycerol O-acyltransferase 1 (DGAT1)

Linked pathways
Glycolysis via Dihydroxyacetone phosphate

Proteins
Glycerol-3-phosphate acyltransferase 1, mitochondrial (GPAM, Q9HCL2); Glycerol-3-phosphate dehydrogenase [NAD(+)], cytoplasmic (GPD1, P21695); 1-acyl-sn-glycerol-3-phosphate acyltransferase alpha (AGPAT1, Q99943); Diacylglycerol O-acyltransferase 1 (DGAT1, O75907); Phosphatidate phosphatase LPIN1 (LPIN1, Q14693)

Metabolites
Anteisopentacosanoyl-CoA; Coenzyme A; DG(i-22:0/12:0/0:0); Dihydroxyacetone phosphate; Glycerol 3-phosphate; Hydrogen Ion; Isodocosanoyl-CoA; LPA(i-22:0/0:0); Lauroyl-CoA; NAD; NADH; PA(i-22:0/12:0); Phosphate; TG(i-22:0/12:0/a-25:0); Water

References
PMID 18238778, PMID 21873652, PMID 16214399, PMID 8944226, PMID 24549054, PMID 7772607, PMID 14702039, PMID 17974005

Pathway: De Novo Triacylglycerol Biosynthesis TG(i-22:0/12:0/a-25:0) (SMP0041625, PW042529)